Lysine degradation in Burkholderia mallei (strain NCTC 10229)
Subsystem of Path2Models BMID000000140740, a genome-scale metabolic model of Burkholderia mallei (strain NCTC 10229). It holds 11 reactions and 30 genes.
The model assigns no subsystems; reactions are grouped by the KEGG pathway of their KEGG reaction, so a group may be only a fragment of its pathway. Arrows are two-way because the pipeline did not curate directions.

1. (S)-3-Hydroxybutanoyl-CoA hydro-lyase (MNXR1863_i), EC 4.2.1.-, 4.2.1.116, 4.2.1.17, 4.2.1.55
   H2O + crotonoyl-CoA(4-) <-> (S)-3-hydroxybutanoyl-CoA(4-)  (intracellular)
   Genes: BMA10229_0930 or BMA10229_A1350 or BMA10229_A1822 or MetaCyc_GJI8_1822_MONOMER

2. (S)-3-Hydroxybutanoyl-CoA:NAD+ oxidoreductase (MNXR2899_i), EC 1.1.1.157, 1.1.1.211, 1.1.1.35
   H(+) + NADH(2-) + acetoacetyl-CoA(4-) <-> (S)-3-hydroxybutanoyl-CoA(4-) + NAD(+)  (intracellular)
   Genes: BMA10229_A1822 or BMA10229_A2331 or BMA10229_A3376 or BMA10229_0985

3. 4-Trimethylammoniobutanal:NAD+ 1-oxidoreductase (MNXR6959_i), EC 1.2.1.3, 1.2.1.47
   H2O + NAD(+) + 4-trimethylammoniobutanal <-> 2 H(+) + NADH(2-) + 4-(trimethylammonio)butanoate  (intracellular)
   Genes: BMA10229_0587 or BMA10229_0678 or BMA10229_2162 or BMA10229_A0102 or BMA10229_A1552 or BMA10229_A3006

4. Butanoyl-CoA:(acceptor) 2,3-oxidoreductase (MNXR410_i), EC 1.3.1.44, 1.3.8.1, 1.3.99.2
   H(+) + NADH(2-) + crotonoyl-CoA(4-) <-> butanoyl-CoA + NAD(+)  (intracellular)
   Genes: BMA10229_A0715 or BMA10229_A0929 or BMA10229_A1462 or BMA10229_A2197 or BMA10229_A3054

5. Acetyl-CoA:acetyl-CoA C-acetyltransferase (MNXR341_i), EC 2.3.1.16, 2.3.1.9
   CoA + acetoacetyl-CoA(4-) <-> 2 acetyl-CoA(4-)  (intracellular)
   Genes: BMA10229_A0086 or BMA10229_A0091 or BMA10229_A1823 or BMA10229_A2010 or BMA10229_A3378

6. L-2-aminoadipate:2-oxoglutarate aminotransferase (MNXR30562_i), EC 2.6.1.39
   2-oxoglutarate + L-2-aminoadipate <-> 2-oxoadipate(2-) + L-glutamate  (intracellular)
   Genes: BMA10229_A0863

7. 2-Oxoadipate:lipoamde 2-oxidoreductase(decarboxylating and acceptor-succinylating) (MNXR48472_i), EC 1.2.4.2
   2 H(+) + 2-oxoadipate(2-) + Enzyme N6-(lipoyl)lysine <-> CO(2) + [Dihydrolipoyllysine-residue succinyltransferase] S-glutaryldihydrolipoyllysine  (intracellular)
   Genes: BMA10229_A0166

8. Glutaryl-CoA:dihydrolipoamide S-succinyltransferase (MNXR15077_i), EC 2.3.1.61
   dihydrolipoylprotein + glutaryl-CoA(5-) <-> CoA + [Dihydrolipoyllysine-residue succinyltransferase] S-glutaryldihydrolipoyllysine  (intracellular)
   Genes: BMA10229_A0165

9. Glutaryl-CoA:(acceptor) 2,3-oxidoreductase (decarboxylating) (MNXR58248_i), EC 1.3.8.6, 1.3.99.7
   CO(2) + crotonoyl-CoA(4-) + a reduced electron-transfer flavoprotein <-> Electron-transferring flavoprotein + glutaryl-CoA(5-)  (intracellular)
   Genes: BMA10229_A2678

10. D-Lysine:2-oxocarboxylate aminotransferase (MNXR15177_i), EC 2.6.1.21
   a 2-oxocarboxylate + D-lysinium(1+) <-> a D-amino acid + 6-amino-2-oxohexanoic acid zwitterion  (intracellular)
   Genes: BMA10229_A1370

11. R04313 (MNXR59624_i), EC 3.4.-.-
   2 H2O + Protein N6,N6,N6-trimethyl-L-lysine <-> N(6),N(6),N(6)-trimethyl-L-lysine + 2 protein polypeptide chain  (intracellular)
   Genes: BMA10229_2037 or BMA10229_A2899